reconC (resendislab/Modeling_Heterogeneity_Cancer_Metabolism_MICOM): Squalene and cholesterol synthesis
Organism: Homo sapiens
6 reactions and 7 genes.

- H+ + NADPH(4-) + desmosterol => NADP(3-) + cholesterol in the endoplasmic reticulum. Desmosterol reductase, encoded by DHCR24 [HGNC:2859]. PMID 12121718, 17015489, 18216769, 6833883. Enterocytes stand next to liver in endogenous cholesterol synthesis. in rats they provide 25% of bodys cholesterol. the crypt epithelial cells synthesize maximum cholesterol when compared to other parts of the GI tract (PMCID: PMC292609). Reactions till farnesyl pyrophosphate operates in cytosol, however, further steps including squalene synthase operates in E.R (Harpers illustrated Biochemistry (2009) 28th edition, Lange medical publications, chapter 26, page 224-227). all the cholesterol synthesis enzymes have also been found in peroxisomes (PMID: 12121718), no evidence for enterocyte sub-ce
- 2 H+ + 2 NADPH(4-) + (3S)-3-hydroxy-3-methylglutaryl-CoA => 2 NADP(3-) + coenzyme A(4-) + (R)-mevalonate in the cytoplasm. Hydroxymethylglutaryl CoA reductase (ir) in cytosol, encoded by HMGCR [HGNC:5006]. PMID 17015489, 18216769, 6833883. Enterocytes stand next to liver in endogenous cholesterol synthesis. in rats they provide 25% of bodys cholesterol. the crypt epithelial cells synthesize maximum cholesterol when compared to other parts of the GI tract (PMCID: PMC292609). enzyme is located in E.R. but has catalytic site facing the cytosol (D.S. Sheriff (2004) Medical biochemistry, 1st edition Jaypee brothers Medical publishers pvt ltd page 502).
- ATP(4-) + (R)-mevalonate => ADP(3-) + H+ + (R)-5-phosphonatomevalonate(3-) in the cytoplasm. mevalonate kinase (atp) cytosol, encoded by MVK [HGNC:7530]. PMID 12121718, 17015489, 18216769, 6833883. Enterocytes stand next to liver in endogenous cholesterol synthesis. in rats they provide 25% of bodys cholesterol. the crypt epithelial cells synthesize maximum cholesterol when compared to other parts of the GI tract (PMCID: PMC292609). Reactions till farnesyl pyrophosphate operates in cytosol, however, further steps including squalene synthase operates in E.R (Harpers illustrated Biochemistry (2009) 28th edition, Lange medical publications, chapter 26, page 224-227). all the cholesterol synthesis enzymes have also been found in peroxisomes (PMID: 12121718), no evidence for enterocyte sub-ce
- ATP(4-) + (R)-5-phosphonatomevalonate(3-) => ADP(3-) + (R)-5-diphosphomevalonic acid in the cytoplasm. phosphomevalonate kinase, cytosol, encoded by PMVK [HGNC:9141]. PMID 12121718, 17015489, 18216769, 6833883. Enterocytes stand next to liver in endogenous cholesterol synthesis. in rats they provide 25% of bodys cholesterol. the crypt epithelial cells synthesize maximum cholesterol when compared to other parts of the GI tract (PMCID: PMC292609). Reactions till farnesyl pyrophosphate operates in cytosol, however, further steps including squalene synthase operates in E.R (Harpers illustrated Biochemistry (2009) 28th edition, Lange medical publications, chapter 26, page 224-227). all the cholesterol synthesis enzymes have also been found in peroxisomes (PMID: 12121718), no evidence for enterocyte sub-ce
- ATP(4-) + (R)-5-diphosphomevalonic acid => ADP(3-) + phosphate + CO2 + isopentenyl diphosphate(3-) in the cytoplasm. diphosphomevalonate decarboxylase, cytosol, encoded by MVD [HGNC:7529]. PMID 12121718, 17015489, 18216769, 6833883. Enterocytes stand next to liver in endogenous cholesterol synthesis. in rats they provide 25% of bodys cholesterol. the crypt epithelial cells synthesize maximum cholesterol when compared to other parts of the GI tract (PMCID: PMC292609). Reactions till farnesyl pyrophosphate operates in cytosol, however, further steps including squalene synthase operates in E.R (Harpers illustrated Biochemistry (2009) 28th edition, Lange medical publications, chapter 26, page 224-227). all the cholesterol synthesis enzymes have also been found in peroxisomes (PMID: 12121718), no evidence for enterocyte sub-ce
- isopentenyl diphosphate(3-) <=> prenyl diphosphate(3-) in the cytoplasm. isopentenyl-diphosphate D-isomerase (EC 5.3.3.2), encoded by IDI2 [HGNC:23487] or IDI1 [HGNC:5387]. PMID 12121718, 17015489, 18216769, 6833883. Enterocytes stand next to liver in endogenous cholesterol synthesis. in rats they provide 25% of bodys cholesterol. the crypt epithelial cells synthesize maximum cholesterol when compared to other parts of the GI tract (PMCID: PMC292609). Reactions till farnesyl pyrophosphate operates in cytosol, however, further steps including squalene synthase operates in E.R (Harpers illustrated Biochemistry (2009) 28th edition, Lange medical publications, chapter 26, page 224-227). all the cholesterol synthesis enzymes have also been found in peroxisomes (PMID: 12121718), no evidence for enterocyte sub-ce